gondoate biosynthesis (anaerobic) in an organism or community that the file does not name
Subsystem of BO (cumbof/muODE), a genome-scale metabolic model of an organism or community that the file does not name. It holds 75 reactions and 12 genes.

1. Dodecanoyl-[acyl-carrier protein]:malonyl-CoA C-acyltransferase(decarboxylating, oxoacyl- and enoyl-reducing), EC 2.3.1.85, 2.3.1.86
   H+ + NADH + (2E)-Dodecenoyl-[acp] -> NAD + Dodecanoyl-ACP  (cytosol)
   Genes: CP012938_1_1616 or CP012938_1_2779 or CP012938_1_3602 or CP012938_1_3805

2. dodecanoyl-[acyl-carrier-protein]:malonyl-[acyl-carrier-protein] C-acyltransferase (decarboxylating), EC 2.3.1.85, 2.3.1.86
   H+ + Dodecanoyl-ACP + Malonyl-acyl-carrierprotein- -> CO2 + 3-oxotetradecanoyl-acp + ACP  (cytosol)
   Genes: CP012938_1_2779 or CP012938_1_3429 or CP012938_1_3602 or CP012938_1_3805 or CP012938_1_3885 or CP012938_1_4000 or CP012938_1_4008 or CP012938_1_536

3. (3R)-3-Hydroxytetradecanoyl-[acyl-carrier-protein]:NADP+ oxidoreductase, EC 2.3.1.85, 2.3.1.86
   NADP + HMA <-> H+ + NADPH + 3-oxotetradecanoyl-acp  (cytosol)
   Genes: CP012938_1_2779 or CP012938_1_3602 or CP012938_1_3805 or CP012938_1_3838 or CP012938_1_4009

4. (3R)-3-Hydroxybutanoyl-[acyl-carrier-protein] hydro-lyase, EC 4.2.1.59
   (R)-3-Hydroxybutanoyl-[acyl-carrier protein] -> H2O + But-2-enoyl-[acyl-carrier protein]  (cytosol)
   Genes: CP012938_1_4413

5. Butyryl-[acyl-carrier protein]:malonyl-CoA C-acyltransferase(decarboxylating, oxoacyl- and enoyl-reducing), EC 2.3.1.85, 2.3.1.86
   H+ + NADH + But-2-enoyl-[acyl-carrier protein] -> NAD + Butyryl-ACP  (cytosol)
   Genes: CP012938_1_1616 or CP012938_1_2779 or CP012938_1_3602 or CP012938_1_3805

6. butyryl-[acyl-carrier protein]:malonyl-[acyl-carrier-protein] C-acyltransferase (decarboxylating), EC 2.3.1.85, 2.3.1.86
   H+ + Butyryl-ACP + Malonyl-acyl-carrierprotein- -> CO2 + 3-Oxohexanoyl-[acp] + ACP  (cytosol)
   Genes: CP012938_1_2779 or CP012938_1_3429 or CP012938_1_3602 or CP012938_1_3805 or CP012938_1_3885 or CP012938_1_4000 or CP012938_1_4008 or CP012938_1_536

7. (3R)-3-Hydroxyhexanoyl-[acyl-carrier-protein]:NADP+ oxidoreductase, EC 2.3.1.85, 2.3.1.86
   NADP + D-3-Hydroxyhexanoyl-[acp] <-> H+ + NADPH + 3-Oxohexanoyl-[acp]  (cytosol)
   Genes: CP012938_1_2779 or CP012938_1_3602 or CP012938_1_3805 or CP012938_1_3838 or CP012938_1_4009

8. 3-hydroxyacyl-[acyl-carrier-protein] dehydratase (n-C4:0), EC 4.2.1.59
   (R)-3-Hydroxyacyl-[acyl-carrier protein] <-> H2O + But-2-enoyl-[acyl-carrier protein]  (cytosol)
   Genes: CP012938_1_4413

9. (3R)-3-Hydroxybutanoyl-[acyl-carrier-protein] hydro-lyase, EC 2.3.1.85, 2.3.1.86
   D-3-Hydroxyhexanoyl-[acp] <-> H2O + (2E)-Hexenoyl-[acp]  (cytosol)
   Genes: CP012938_1_2779 or CP012938_1_3602 or CP012938_1_3805 or CP012938_1_4413

10. Hexanoyl-[acyl-carrier protein]:malonyl-CoA C-acyltransferase(decarboxylating, oxoacyl- and enoyl-reducing), EC 2.3.1.85, 2.3.1.86
   H+ + NADH + (2E)-Hexenoyl-[acp] -> NAD + Hexanoyl-ACP  (cytosol)
   Genes: CP012938_1_1616 or CP012938_1_2779 or CP012938_1_3602 or CP012938_1_3805

11. hexanoyl-[acyl-carrier protein]:malonyl-[acyl-carrier-protein] C-acyltransferase (decarboxylating), EC 2.3.1.85, 2.3.1.86
   H+ + Hexanoyl-ACP + Malonyl-acyl-carrierprotein- -> CO2 + 3-oxooctanoyl-acp + ACP  (cytosol)
   Genes: CP012938_1_2779 or CP012938_1_3429 or CP012938_1_3602 or CP012938_1_3805 or CP012938_1_3885 or CP012938_1_4000 or CP012938_1_4008 or CP012938_1_536

12. (3R)-3-Hydroxyoctanoyl-[acyl-carrier-protein]:NADP+ oxidoreductase, EC 2.3.1.85, 2.3.1.86
   NADP + (R)-3-Hydroxyoctanoyl-[acyl-carrier protein] <-> H+ + NADPH + 3-oxooctanoyl-acp  (cytosol)
   Genes: CP012938_1_2779 or CP012938_1_3602 or CP012938_1_3805 or CP012938_1_3838 or CP012938_1_4009

13. (3R)-3-Hydroxypalmitoyl-[acyl-carrier-protein] hydro-lyase, EC 2.3.1.85, 2.3.1.86
   R-3-hydroxypalmitoyl-acyl-carrierprotein- <-> H2O + (2E)-Hexadecenoyl-[acp]  (cytosol)
   Genes: CP012938_1_2779 or CP012938_1_3602 or CP012938_1_3805 or CP012938_1_4413

14. Hexadecanoyl-[acyl-carrier protein]:malonyl-CoA C-acyltransferase(decarboxylating, oxoacyl- and enoyl-reducing), EC 2.3.1.85, 2.3.1.86
   H+ + NADH + (2E)-Hexadecenoyl-[acp] -> NAD + hexadecanoyl-acp  (cytosol)
   Genes: CP012938_1_1616 or CP012938_1_2779 or CP012938_1_3602 or CP012938_1_3805

15. trans hexadecenoyl-[acp] reductase, EC 1.3.1.9
   H+ + NADH + (2E)-Hexadecenoyl-[acp] -> NAD + Palmitoyl-ACP  (cytosol)
   Genes: CP012938_1_1616

16. 3-oxoacyl-[acyl-carrier-protein] synthase (n-C18:0), EC 2.3.1.179, 2.3.1.41
   H+ + Malonyl-acyl-carrierprotein- + Palmitoyl-ACP -> CO2 + ACP + 3-Oxooctadecanoyl-[acyl-carrier protein]  (cytosol)
   Genes: CP012938_1_3429 or CP012938_1_4000 or CP012938_1_4008

17. 3-oxoacyl-[acyl-carrier-protein] reductase (n-C18:0), EC 1.1.1.100
   H+ + NADPH + 3-Oxooctadecanoyl-[acyl-carrier protein] <-> NADP + R-3-Hydroxyoctadecanoyl-acyl-carrierprotein-  (cytosol)
   Genes: CP012938_1_3838 or CP012938_1_4009

18. 3-hydroxyacyl-[acyl-carrier-protein] dehydratase (n-C18:0), EC 4.2.1.59
   R-3-Hydroxyoctadecanoyl-acyl-carrierprotein- -> H2O + trans-octadec-2-enoyl-[acyl-carrier protein]  (cytosol)
   Genes: CP012938_1_4413

19. (3R)-3-Hydroxybutanoyl-[acyl-carrier-protein] hydro-lyase, EC 2.3.1.85, 2.3.1.86
   (R)-3-Hydroxyoctanoyl-[acyl-carrier protein] -> H2O + (2E)-Octenoyl-[acp]  (cytosol)
   Genes: CP012938_1_2779 or CP012938_1_3602 or CP012938_1_3805 or CP012938_1_4413

20. Octanoyl-[acyl-carrier protein]:malonyl-CoA C-acyltransferase(decarboxylating, oxoacyl- and enoyl-reducing), EC 2.3.1.85, 2.3.1.86
   H+ + NADH + (2E)-Octenoyl-[acp] -> NAD + Octanoyl-ACP  (cytosol)
   Genes: CP012938_1_1616 or CP012938_1_2779 or CP012938_1_3602 or CP012938_1_3805

21. Octanoyl-[acyl-carrier protein]:malonyl-[acyl-carrier-protein] C-acyltransferase (decarboxylating), EC 2.3.1.85, 2.3.1.86
   H+ + Octanoyl-ACP + Malonyl-acyl-carrierprotein- -> CO2 + 3-oxodecanoyl-acp + ACP  (cytosol)
   Genes: CP012938_1_2779 or CP012938_1_3429 or CP012938_1_3602 or CP012938_1_3805 or CP012938_1_3885 or CP012938_1_4000 or CP012938_1_4008 or CP012938_1_536

22. (3R)-3-Hydroxydecanoyl-[acyl-carrier-protein]:NADP+ oxidoreductase, EC 2.3.1.85, 2.3.1.86
   H+ + NADPH + 3-oxodecanoyl-acp -> NADP + (R)-3-Hydroxydecanoyl-[acyl-carrier protein]  (cytosol)
   Genes: CP012938_1_2779 or CP012938_1_3602 or CP012938_1_3805 or CP012938_1_3838 or CP012938_1_4009

23. (3R)-3-Hydroxybutanoyl-[acyl-carrier-protein] hydro-lyase, EC 2.3.1.85, 2.3.1.86
   (R)-3-Hydroxydecanoyl-[acyl-carrier protein] <-> H2O + (2E)-Decenoyl-[acp]  (cytosol)
   Genes: CP012938_1_2779 or CP012938_1_3602 or CP012938_1_3805 or CP012938_1_4413

24. Decanoyl-[acyl-carrier protein]:malonyl-CoA C-acyltransferase(decarboxylating, oxoacyl- and enoyl-reducing), EC 2.3.1.85, 2.3.1.86
   H+ + NADH + (2E)-Decenoyl-[acp] -> NAD + Decanoyl-ACP  (cytosol)
   Genes: CP012938_1_1616 or CP012938_1_2779 or CP012938_1_3602 or CP012938_1_3805

25. Decanoyl-[acyl-carrier protein]:malonyl-[acyl-carrier-protein] C-acyltransferase (decarboxylating), EC 2.3.1.85, 2.3.1.86
   H+ + Decanoyl-ACP + Malonyl-acyl-carrierprotein- -> CO2 + 3-oxododecanoyl-acp + ACP  (cytosol)
   Genes: CP012938_1_2779 or CP012938_1_3429 or CP012938_1_3602 or CP012938_1_3805 or CP012938_1_3885 or CP012938_1_4000 or CP012938_1_4008 or CP012938_1_536

26. (3R)-3-Hydroxydodecanoyl-[acyl-carrier-protein]:NADP+ oxidoreductase, EC 2.3.1.85, 2.3.1.86
   NADP + D-3-Hydroxydodecanoyl-[acp] <-> H+ + NADPH + 3-oxododecanoyl-acp  (cytosol)
   Genes: CP012938_1_2779 or CP012938_1_3602 or CP012938_1_3805 or CP012938_1_3838 or CP012938_1_4009

27. (3R)-3-Hydroxypalmitoyl-[acyl-carrier-protein] hydro-lyase, EC 2.3.1.85, 2.3.1.86
   HMA <-> H2O + (2E)-Tetradecenoyl-[acp]  (cytosol)
   Genes: CP012938_1_2779 or CP012938_1_3602 or CP012938_1_3805 or CP012938_1_4413

28. Tetradecanoyl-[acyl-carrier protein]:malonyl-CoA C-acyltransferase(decarboxylating, oxoacyl- and enoyl-reducing), EC 2.3.1.85, 2.3.1.86
   H+ + NADH + (2E)-Tetradecenoyl-[acp] -> NAD + Myristoyl-ACP  (cytosol)
   Genes: CP012938_1_1616 or CP012938_1_2779 or CP012938_1_3602 or CP012938_1_3805

29. Tetradecanoyl-[acyl-carrier protein]:malonyl-[acyl-carrier-protein] C-acyltransferase (decarboxylating), EC 2.3.1.85, 2.3.1.86
   H+ + Myristoyl-ACP + Malonyl-acyl-carrierprotein- -> CO2 + 3-oxohexadecanoyl-acp + ACP  (cytosol)
   Genes: CP012938_1_2779 or CP012938_1_3429 or CP012938_1_3602 or CP012938_1_3805 or CP012938_1_3885 or CP012938_1_4000 or CP012938_1_4008 or CP012938_1_536

30. (3R)-3-Hydroxypalmitoyl-[acyl-carrier-protein]:NADP+ oxidoreductase, EC 2.3.1.85, 2.3.1.86
   NADP + R-3-hydroxypalmitoyl-acyl-carrierprotein- <-> H+ + NADPH + 3-oxohexadecanoyl-acp  (cytosol)
   Genes: CP012938_1_2779 or CP012938_1_3602 or CP012938_1_3805 or CP012938_1_3838 or CP012938_1_4009

31. (3R)-3-Hydroxybutanoyl-[acyl-carrier protein]:NADP+ oxidoreductase, EC 2.3.1.85, 2.3.1.86
   NADP + (R)-3-Hydroxybutanoyl-[acyl-carrier protein] <-> H+ + NADPH + Acetoacetyl-ACP  (cytosol)
   Genes: CP012938_1_2779 or CP012938_1_3602 or CP012938_1_3805 or CP012938_1_3838 or CP012938_1_4009

32. Acyl-[acyl-carrier-protein]:malonyl-[acyl-carrier-protein] C-acyltransferase (decarboxylating), EC 2.3.1.85, 2.3.1.86
   H+ + Malonyl-acyl-carrierprotein- + Acetyl-ACP -> CO2 + Acetoacetyl-ACP + ACP  (cytosol)
   Genes: CP012938_1_2779 or CP012938_1_3429 or CP012938_1_3602 or CP012938_1_3805 or CP012938_1_3885 or CP012938_1_4000 or CP012938_1_4008 or CP012938_1_536

33. 4-methyl-3-oxo-hexanoyl-ACP:NADP+ oxidoreductase, EC 1.1.1.100
   H+ + NADPH + 4-methyl-3-oxo-hexanoyl-ACP <-> NADP + 4-methyl-3-hydroxy-hexanoyl-ACP  (cytosol)
   Genes: CP012938_1_3838 or CP012938_1_4009

34. 6-methyl-3-oxo-octanoyl-ACP:NADP+ oxidoreductase, EC 1.1.1.100
   H+ + NADPH + 6-methyl-3-oxo-octanoyl-ACP <-> NADP + 6-methyl-3-hydroxy-octanoyl-ACP  (cytosol)
   Genes: CP012938_1_3838 or CP012938_1_4009

35. 8-methyl-3-oxo-decanoyl-ACP:NADP+ oxidoreductase, EC 1.1.1.100
   H+ + NADPH + 8-methyl-3-oxo-decanoyl-ACP <-> NADP + 8-methyl-3-hydroxy-decanoyl-ACP  (cytosol)
   Genes: CP012938_1_3838 or CP012938_1_4009

36. 10-methyl-3-oxo-dodecanoyl-ACP:NADP+ oxidoreductase, EC 1.1.1.100
   H+ + NADPH + 10-methyl-3-oxo-dodecanoyl-ACP <-> NADP + 10-methyl-3-hydroxy-dodecanoyl-ACP  (cytosol)
   Genes: CP012938_1_3838 or CP012938_1_4009

37. 12-methyl-3-oxo-tetra-decanoyl-ACP:NADP+ oxidoreductase, EC 1.1.1.100
   H+ + NADPH + 12-methyl-3-oxo-tetra-decanoyl-ACP <-> NADP + 12-methyl-3-hydroxy-tetra-decanoyl-ACP  (cytosol)
   Genes: CP012938_1_3838 or CP012938_1_4009

38. 14-methyl-3-oxo-hexa-decanoyl-ACP:NADP+ oxidoreductase, EC 1.1.1.100
   H+ + NADPH + 14-methyl-3-oxo-hexa-decanoyl-ACP <-> NADP + 14-methyl-3-hydroxy-hexa-decanoyl-ACP  (cytosol)
   Genes: CP012938_1_3838 or CP012938_1_4009

39. 5-methyl-3-oxo-hexanoyl-ACP:NADP+ oxidoreductase, EC 1.1.1.100
   H+ + NADPH + 5-methyl-3-oxo-hexanoyl-ACP <-> NADP + 5-methyl-3-hydroxy-hexanoyl-ACP  (cytosol)
   Genes: CP012938_1_3838 or CP012938_1_4009

40. 7-methyl-3-oxo-octanoyl-ACP:NADP+ oxidoreductase, EC 1.1.1.100
   H+ + NADPH + 7-methyl-3-oxo-octanoyl-ACP <-> NADP + 7-methyl-3-hydroxy-octanoyl-ACP  (cytosol)
   Genes: CP012938_1_3838 or CP012938_1_4009

41. 9-methyl-3-oxo-decanoyl-ACP:NADP+ oxidoreductase, EC 1.1.1.100
   H+ + NADPH + 9-methyl-3-oxo-decanoyl-ACP <-> NADP + 9-methyl-3-hydroxy-decanoyl-ACP  (cytosol)
   Genes: CP012938_1_3838 or CP012938_1_4009

42. 11-methyl-3-oxo-dodecanoyl-ACP:NADP+ oxidoreductase, EC 1.1.1.100
   H+ + NADPH + 11-methyl-3-oxo-dodecanoyl-ACP <-> NADP + 11-methyl-3-hydroxy-dodecanoyl-ACP  (cytosol)
   Genes: CP012938_1_3838 or CP012938_1_4009

43. 13-methyl-3-oxo-tetra-decanoyl-ACP:NADP+ oxidoreductase, EC 1.1.1.100
   H+ + NADPH + 13-methyl-3-oxo-tetra-decanoyl-ACP <-> NADP + 13-methyl-3-hydroxy-tetra-decanoyl-ACP  (cytosol)
   Genes: CP012938_1_3838 or CP012938_1_4009

44. 15-methyl-3-oxo-hexa-decanoyl-ACP:NADP+ oxidoreductase, EC 1.1.1.100
   H+ + NADPH + 15-methyl-3-oxo-hexa-decanoyl-ACP <-> NADP + 15-methyl-3-hydroxy-hexa-decanoyl-ACP  (cytosol)
   Genes: CP012938_1_3838 or CP012938_1_4009

45. 4-methyl-3-oxo-pentanoyl-ACP:NADP+ oxidoreductase, EC 1.1.1.100
   H+ + NADPH + 4-methyl-3-oxo-pentanoyl-ACP <-> NADP + 4-methyl-3-hydroxy-pentanoyl-ACP  (cytosol)
   Genes: CP012938_1_3838 or CP012938_1_4009

46. 6-methyl-3-oxo-heptanoyl-ACP:NADP+ oxidoreductase, EC 1.1.1.100
   H+ + NADPH + 6-methyl-3-oxo-heptanoyl-ACP <-> NADP + 6-methyl-3-hydroxy-heptanoyl-ACP  (cytosol)
   Genes: CP012938_1_3838 or CP012938_1_4009

47. 8-methyl-3-oxo-nonanoyl-ACP:NADP+ oxidoreductase, EC 1.1.1.100
   H+ + NADPH + 8-methyl-3-oxo-nonanoyl-ACP <-> NADP + 8-methyl-3-hydroxy-nonanoyl-ACP  (cytosol)
   Genes: CP012938_1_3838 or CP012938_1_4009

48. 10-methyl-3-oxo-undecanoyl-ACP:NADP+ oxidoreductase, EC 1.1.1.100
   H+ + NADPH + 10-methyl-3-oxo-undecanoyl-ACP <-> NADP + 10-methyl-3-hydroxy-undecanoyl-ACP  (cytosol)
   Genes: CP012938_1_3838 or CP012938_1_4009

49. 12-methyl-3-oxo-tridecanoyl-ACP:NADP+ oxidoreductase, EC 1.1.1.100
   H+ + NADPH + 12-methyl-3-oxo-tridecanoyl-ACP <-> NADP + 12-methyl-3-hydroxy-tridecanoyl-ACP  (cytosol)
   Genes: CP012938_1_3838 or CP012938_1_4009

50. 14-methyl-3-oxo-pentadecanoyl-ACP:NADP+ oxidoreductase, EC 1.1.1.100
   H+ + NADPH + 14-methyl-3-oxo-pentadecanoyl-ACP <-> NADP + 14-methyl-3-hydroxy-pentadecanoyl-ACP  (cytosol)
   Genes: CP012938_1_3838 or CP012938_1_4009

51. 3-Hydroxyoctodecanoyl-ACP:NADP+ oxidoreductase, EC 1.1.1.100
   H+ + NADPH + 3-Oxooctodecanoyl-ACP <-> NADP + 3-Hydroxyoctodecanoyl-ACP  (cytosol)
   Genes: CP012938_1_3838 or CP012938_1_4009

52. acyl-[acyl-carrier-protein]:NAD+ oxidoreductase, EC 1.3.1.9
   H+ + NADH + trans-2,3-Dehydroacyl-[acyl-carrier protein] -> NAD + Acyl-[acyl-carrier protein]  (cytosol)
   Genes: CP012938_1_1616

53. (3R)-3-Hydroxypalmitoyl-[acyl-carrier protein] hydro-lyase, EC 4.2.1.59
   R-3-hydroxypalmitoyl-acyl-carrierprotein- <-> H2O + 2-Hexadecenoyl-[acyl-carrier protein]  (cytosol)
   Genes: CP012938_1_4413

54. rxn07579, EC 1.3.1.9
   H+ + NADH + (2E)-Octadecenoyl-[acp] -> NAD + Stearoyl-[acyl-carrier protein]  (cytosol)
   Genes: CP012938_1_1616

55. 3-oxoacyl-[acyl-carrier-protein] synthase (n-C12:1), EC 2.3.1.179, 2.3.1.41
   H+ + Malonyl-acyl-carrierprotein- + cis-dec-3-enoyl-[acyl-carrier protein] -> CO2 + ACP + 3-oxo-cis-dodec-5-enoyl-[acyl-carrier protein]  (cytosol)
   Genes: CP012938_1_3429 or CP012938_1_4000 or CP012938_1_4008

56. 3-oxoacyl-[acyl-carrier-protein] reductase (n-C12:1), EC 1.1.1.100
   H+ + NADPH + 3-oxo-cis-dodec-5-enoyl-[acyl-carrier protein] <-> NADP + (R)-3-hydroxy-cis-dodec-5-enoyl-[acyl-carrier protein]  (cytosol)
   Genes: CP012938_1_3838 or CP012938_1_4009

57. 3-hydroxyacyl-[acyl-carrier-protein] dehydratase (n-C12:1), EC 4.2.1.59
   (R)-3-hydroxy-cis-dodec-5-enoyl-[acyl-carrier protein] -> H2O + trans-3-cis-5-dodecenoyl-[acyl-carrier protein]  (cytosol)
   Genes: CP012938_1_4413

58. enoyl-[acyl-carrier-protein] reductase (NADH) (n-C12:1), EC 1.3.1.9
   H+ + NADH + trans-3-cis-5-dodecenoyl-[acyl-carrier protein] <-> NAD + cis-dodec-5-enoyl-[acyl-carrier protein]  (cytosol)
   Genes: CP012938_1_1616

59. 3-oxoacyl-[acyl-carrier-protein] synthase (n-C14:1), EC 2.3.1.179, 2.3.1.41
   H+ + Malonyl-acyl-carrierprotein- + cis-dodec-5-enoyl-[acyl-carrier protein] -> CO2 + ACP + 3-oxo-cis-myristol-7-eoyl-[acyl-carrier protein]  (cytosol)
   Genes: CP012938_1_3429 or CP012938_1_4000 or CP012938_1_4008

60. 3-oxoacyl-[acyl-carrier-protein] reductase (n-C14:1), EC 1.1.1.100
   H+ + NADPH + 3-oxo-cis-myristol-7-eoyl-[acyl-carrier protein] <-> NADP + (R)-3-hydroxy-cis-myristol-7-eoyl-[acyl-carrier protein]  (cytosol)
   Genes: CP012938_1_3838 or CP012938_1_4009

61. 3-hydroxyacyl-[acyl-carrier-protein] dehydratase (n-C14:1), EC 4.2.1.59
   (R)-3-hydroxy-cis-myristol-7-eoyl-[acyl-carrier protein] -> H2O + trans-3-cis-7-myristoleoyl-[acyl-carrier protein]  (cytosol)
   Genes: CP012938_1_4413

62. enoyl-[acyl-carrier-protein] reductase (NADH) (n-C14:1), EC 1.3.1.9
   H+ + NADH + trans-3-cis-7-myristoleoyl-[acyl-carrier protein] <-> NAD + Tetradecenoyl-ACP  (cytosol)
   Genes: CP012938_1_1616

63. 3-oxoacyl-[acyl-carrier-protein] synthase (n-C16:1), EC 2.3.1.179, 2.3.1.41
   H+ + Malonyl-acyl-carrierprotein- + Tetradecenoyl-ACP -> CO2 + ACP + 3-oxo-cis-palm-9-eoyl-[acyl-carrier protein]  (cytosol)
   Genes: CP012938_1_3429 or CP012938_1_4000 or CP012938_1_4008

64. 3-oxoacyl-[acyl-carrier-protein] reductase (n-C16:1), EC 1.1.1.100
   H+ + NADPH + 3-oxo-cis-palm-9-eoyl-[acyl-carrier protein] <-> NADP + (R)-3-hydroxy-cis-palm-9-eoyl-[acyl-carrier protein]  (cytosol)
   Genes: CP012938_1_3838 or CP012938_1_4009

65. 3-hydroxyacyl-[acyl-carrier-protein] dehydratase (n-C16:1), EC 4.2.1.59
   (R)-3-hydroxy-cis-palm-9-eoyl-[acyl-carrier protein] -> H2O + trans-3-cis-9-palmitoleoyl-[acyl-carrier protein]  (cytosol)
   Genes: CP012938_1_4413

66. enoyl-[acyl-carrier-protein] reductase (NADH) (n-C16:1), EC 1.3.1.9
   H+ + NADH + trans-3-cis-9-palmitoleoyl-[acyl-carrier protein] <-> NAD + Hexadecenoyl-ACP  (cytosol)
   Genes: CP012938_1_1616

67. 3-oxoacyl-[acyl-carrier-protein] synthase (n-C18:1), EC 2.3.1.179, 2.3.1.41
   H+ + Malonyl-acyl-carrierprotein- + Hexadecenoyl-ACP -> CO2 + ACP + 3-oxo-cis-vacc-11-enoyl-[acyl-carrier protein]  (cytosol)
   Genes: CP012938_1_3429 or CP012938_1_4000 or CP012938_1_4008

68. 3-oxoacyl-[acyl-carrier-protein] reductase (n-C18:1), EC 1.1.1.100
   H+ + NADPH + 3-oxo-cis-vacc-11-enoyl-[acyl-carrier protein] <-> NADP + (R)-3-hydroxy-cis-vacc-11-enoyl-[acyl-carrier protein]  (cytosol)
   Genes: CP012938_1_3838 or CP012938_1_4009

69. 3-hydroxyacyl-[acyl-carrier-protein] dehydratase (n-C18:1), EC 4.2.1.59
   (R)-3-hydroxy-cis-vacc-11-enoyl-[acyl-carrier protein] -> H2O + trans-3-cis-11-vacceoyl-[acyl-carrier protein]  (cytosol)
   Genes: CP012938_1_4413

70. enoyl-[acyl-carrier-protein] reductase (NADH) (n-C18:1), EC 1.3.1.9
   H+ + NADH + trans-3-cis-11-vacceoyl-[acyl-carrier protein] <-> NAD + Octadecenoyl-ACP  (cytosol)
   Genes: CP012938_1_1616

71. b-ketoacyl synthetase (Iso-C14:0), EC 2.3.1.179, 2.3.1.41
   12 H+ + 8 NADPH + 4 Malonyl-acyl-carrierprotein- + Iso-C6:0 ACP -> 4 CO2 + 4 H2O + 8 NADP + 4 ACP + Iso-C14:0 ACP  (cytosol)
   Genes: CP012938_1_3429 or CP012938_1_4000 or CP012938_1_4008

72. b-ketoacyl synthetase (Iso-C15:0), EC 2.3.1.179, 2.3.1.41
   12 H+ + 8 NADPH + 4 Malonyl-acyl-carrierprotein- + Iso-C7:0 ACP -> 4 CO2 + 4 H2O + 8 NADP + 4 ACP + iso-C15:0 ACP  (cytosol)
   Genes: CP012938_1_3429 or CP012938_1_4000 or CP012938_1_4008

73. b-ketoacyl synthetase (C15:0), EC 2.3.1.179, 2.3.1.41
   15 H+ + 10 NADPH + 5 Malonyl-acyl-carrierprotein- + Fatty Acid (n-C5:0 ACP) -> 5 CO2 + 5 H2O + 10 NADP + 5 ACP + pentadecanoyl-ACP (n-C15:0ACP)  (cytosol)
   Genes: CP012938_1_3429 or CP012938_1_4000 or CP012938_1_4008

74. b-ketoacyl synthetase (Iso-C16:0), EC 2.3.1.179, 2.3.1.41
   15 H+ + 10 NADPH + 5 Malonyl-acyl-carrierprotein- + Iso-C6:0 ACP -> 5 CO2 + 5 H2O + 10 NADP + 5 ACP + Iso-C16:0 ACP  (cytosol)
   Genes: CP012938_1_3429 or CP012938_1_4000 or CP012938_1_4008

75. b-ketoacyl synthetase (C17:0), EC 2.3.1.179, 2.3.1.41
   18 H+ + 12 NADPH + 6 Malonyl-acyl-carrierprotein- + Fatty Acid (n-C5:0 ACP) -> 6 CO2 + 6 H2O + 12 NADP + 6 ACP + heptadecanoyl-ACP (n-C17:0ACP)  (cytosol)
   Genes: CP012938_1_3429 or CP012938_1_4000 or CP012938_1_4008